# Metabolic pathways - Mycolicibacterium gadium (part 7 of 10)
KEGG pathway mgad01100
Organism: Mycolicibacterium gadium (Prokaryotes > Bacteria > Actinomycetota > Mycolicibacterium)
Derived from the reference map by orthology, which does not show that the pathway is active here.

[Further reactions]
  Malonyl-CoA <=> 6-Methylsalicylate. Acetyl-CoA + 3 Malonyl-CoA + NADPH + H+ <=> 6-Methylsalicylate + 4 CoA + 3 CO2 + NADP+ + H2O (R07253, EC 2.3.1.165). Catalysed by 6-methylsalicylic acid synthase: ppsA_1 (MGAD_01510).
  L-Arogenate <=> L-Phenylalanine. L-Arogenate <=> L-Phenylalanine + H2O + CO2 (R00691, EC 4.2.1.51). Catalysed by prephenate dehydratase: pheA.
  L-Glutamate 5-semialdehyde <=> L-Glutamate. L-Glutamate 5-semialdehyde + NADP+ + H2O <=> L-Glutamate + NADPH + H+ (R13148, EC 1.2.1.88). Catalysed by 1-pyrroline-5-carboxylate dehydrogenase: pruA (MGAD_53610).
  O-Acetyl-L-serine + Hydrogen sulfide <=> L-Cysteine. O-Acetyl-L-serine + Hydrogen sulfide <=> L-Cysteine + Acetate (R00897, EC 2.5.1.47). Catalysed by cysteine synthase: MGAD_38810.
  Hexadecanoic acid <=> Palmitoyl-CoA. ATP + Hexadecanoic acid + CoA <=> AMP + Palmitoyl-CoA + Diphosphate (R01280, EC 6.2.1.3). Catalysed by long-chain-fatty-acid---CoA ligase: MGAD_00020, MGAD_04480, fadD4 (MGAD_06780), MGAD_20510, MGAD_20800, MGAD_35020, MGAD_45350, MGAD_50950, MGAD_56080.
  Ubiquinone + NADH + H+ => Ubiquinol + NAD+. Ubiquinone + NADH + H+ + 4 H+ <=> Ubiquinol + NAD+ + 4 H+ (R11945, EC 7.1.1.2). Catalysed by NADH-quinone oxidoreductase subunit A: nuoA_1 (MGAD_23760), nuoA_2 (MGAD_46330); NADH-quinone oxidoreductase subunit B: nuoB_1 (MGAD_23770), nuoB_2 (MGAD_46340); NADH-quinone oxidoreductase subunit C: nuoC_1 (MGAD_23780), nuoC_2 (MGAD_46350); NADH-quinone oxidoreductase subunit D: nuoD_1 (MGAD_23790), nuoD_2 (MGAD_46360); NADH-quinone oxidoreductase subunit E: MGAD_23800, MGAD_46370; NADH-quinone oxidoreductase subunit F: nuoF_2 (MGAD_23810), nuoF_3 (MGAD_46380); NADH-quinone oxidoreductase subunit G: nuoG_1 (MGAD_23820), nuoG_2 (MGAD_46390); NADH-quinone oxidoreductase subunit H: nuoH_1 (MGAD_23830), nuoH_2 (MGAD_46400); NADH-quinone oxidoreductase subunit I: nuoI_1 (MGAD_23840), nuoI_2 (MGAD_46410); NADH-quinone oxidoreductase subunit J: MGAD_23850, nuoJ (MGAD_46420); NADH-quinone oxidoreductase subunit K: nuoK_1 (MGAD_23860), nuoK_2 (MGAD_46430); NADH-quinone oxidoreductase subunit L: nuoL_1 (MGAD_23870), nuoL_2 (MGAD_46440); NADH-quinone oxidoreductase subunit M: nuoM_1 (MGAD_23880), nuoM_2 (MGAD_46450); NADH-quinone oxidoreductase subunit N: nuoN_1 (MGAD_23890), nuoN_2 (MGAD_46460).
  D-Ribose 5-phosphate <=> 5-Phospho-alpha-D-ribose 1-diphosphate. ATP + D-Ribose 5-phosphate <=> AMP + 5-Phospho-alpha-D-ribose 1-diphosphate (R01049, EC 2.7.6.1). Catalysed by ribose-phosphate pyrophosphokinase: prs (MGAD_31070).
  Anthranilate <=> Catechol. Anthranilate + Oxygen + NADH + H+ <=> Catechol + Ammonia + CO2 + NAD+ (R00823, EC 1.14.12.1). Catalysed by anthranilate 1,2-dioxygenase large subunit: MGAD_32110; anthranilate 1,2-dioxygenase small subunit: MGAD_32100.
  Anthranilate <=> Catechol. Anthranilate + Oxygen + NADPH + H+ <=> Catechol + Ammonia + CO2 + NADP+ (R00825, EC 1.14.12.1). Catalysed by anthranilate 1,2-dioxygenase large subunit: MGAD_32110; anthranilate 1,2-dioxygenase small subunit: MGAD_32100.
  D-Ribose 5-phosphate + D-Glyceraldehyde 3-phosphate + L-Glutamine <=> Pyridoxal phosphate. D-Ribose 5-phosphate + D-Glyceraldehyde 3-phosphate + L-Glutamine <=> Pyridoxal phosphate + L-Glutamate + 3 H2O + Orthophosphate (R10089, EC 4.3.3.6). Catalysed by pyridoxal 5'-phosphate synthase pdxS subunit: pdxS (MGAD_13900); pyridoxal 5'-phosphate synthase pdxT subunit: pdxT (MGAD_13880).
  2-Oxoadipate <=> Glutaryl-CoA. 2-Oxoadipate + CoA + NAD+ <=> Glutaryl-CoA + CO2 + NADH + H+ (R01933, EC 1.2.1.-). Catalysed by dihydrolipoyl dehydrogenase: lpdA.
  3-Dehydroshikimate <=> 3,4-Dihydroxybenzoate. 3-Dehydroshikimate <=> 3,4-Dihydroxybenzoate + H2O (R01627, EC 4.2.1.118). Catalysed by 3-dehydroshikimate dehydratase: MGAD_12820.
  Malonyl-[acyl-carrier protein] + Hexadecanoyl-[acp] <=> 3-Oxostearoyl-[acp]. Hexadecanoyl-[acp] + Malonyl-[acyl-carrier protein] <=> 3-Oxostearoyl-[acp] + Acyl-carrier protein + CO2 (R07762, EC 2.3.1.179, 2.3.1.-). Catalysed by 3-oxoacyl-[acyl-carrier-protein] synthase II: MGAD_19970; fatty acid synthase, bacteria type: MGAD_57690.
  3-Oxostearoyl-[acp] <=> (3R)-3-Hydroxyoctadecanoyl-[acyl-carrier protein]. 3-Oxostearoyl-[acp] + NADPH + H+ <=> (3R)-3-Hydroxyoctadecanoyl-[acyl-carrier protein] + NADP+ (R07763, EC 1.1.1.100, 2.3.1.-). Catalysed by 3-oxoacyl-[acyl-carrier protein] reductase: MGAD_01040, MGAD_02680, MGAD_09250, MGAD_18460, fabG_2, MGAD_20540, MGAD_20820, MGAD_21300, MGAD_21330, MGAD_21500, MGAD_21540, MGAD_30090, MGAD_33930, MGAD_36180, MGAD_37430, fabG_6, MGAD_50430, MGAD_50510, MGAD_50550, MGAD_56430, MGAD_56670, MGAD_56790; fatty acid synthase, bacteria type: MGAD_57690.
  (3R)-3-Hydroxyoctadecanoyl-[acyl-carrier protein] <=> (2E)-Octadecenoyl-[acp]. (3R)-3-Hydroxyoctadecanoyl-[acyl-carrier protein] <=> (2E)-Octadecenoyl-[acp] + H2O (R07764, EC 2.3.1.-). Catalysed by fatty acid synthase, bacteria type: MGAD_57690.
  (2E)-Octadecenoyl-[acp] <=> Octadecanoyl-[acyl-carrier protein]. (2E)-Octadecenoyl-[acp] + NADH + H+ <=> Octadecanoyl-[acyl-carrier protein] + NAD+ (R07765, EC 1.3.1.9, 2.3.1.-). Catalysed by enoyl-[acyl-carrier protein] reductase II: MGAD_20070; fatty acid synthase, bacteria type: MGAD_57690.
  Retinol <=> Retinal. Retinol + NAD+ <=> Retinal + NADH + H+ (R02124, EC 1.1.1.1). Catalysed by S-(hydroxymethyl)glutathione dehydrogenase / alcohol dehydrogenase: MGAD_36260, MGAD_44950; alcohol dehydrogenase, propanol-preferring: adhA (MGAD_07860), MGAD_38630.
  CoA <=> Acyl-carrier protein. CoA + Apo-[acyl-carrier protein] <=> Adenosine 3',5'-bisphosphate + Acyl-carrier protein (R01625, EC 2.7.8.7). Catalysed by holo-[acyl-carrier protein] synthase: acpS (MGAD_57700); enterobactin synthetase component D / holo-[acyl-carrier protein] synthase: MGAD_15980.
  Acyl-carrier protein <=> Pantetheine 4'-phosphate. Acyl-carrier protein + H2O <=> Pantetheine 4'-phosphate + Apo-[acyl-carrier protein] (R01623, EC 3.1.4.14). Catalysed by [acyl-carrier-protein] phosphodiesterase: MGAD_15990.
  Pantetheine 4'-phosphate <=> Dephospho-CoA. Dephospho-CoA + H2O <=> Pantetheine 4'-phosphate + AMP (R03036, EC 3.6.1.9). Catalysed by nucleoside triphosphate diphosphatase: mazG (MGAD_31010).
  Hexadecanoyl-[acp] <=> Hexadecenoyl-[acyl-carrier protein]. Hexadecanoyl-[acp] + 2 Reduced ferredoxin + Oxygen + 2 H+ <=> Hexadecenoyl-[acyl-carrier protein] + 2 Oxidized ferredoxin + 2 H2O (R08161, EC 1.14.19.2). Catalysed by acyl-[acyl-carrier protein] desaturase: MGAD_19540, MGAD_35390; acyl-[acyl-carrier protein] desaturase: MGAD_29720.
  Hexadecanoyl-[acp] <=> Palmitoyl-CoA. Hexadecanoyl-[acp] + CoA <=> Palmitoyl-CoA + Acyl-carrier protein (R10700, EC 2.3.1.-). Catalysed by fatty acid synthase, bacteria type: MGAD_57690.
  Acetoacetyl-CoA <=> Acetoacetate. ATP + Acetoacetate + CoA <=> AMP + Diphosphate + Acetoacetyl-CoA (R01357, EC 6.2.1.16). Catalysed by acetoacetyl-CoA synthetase: MGAD_37570.
  Acetoacetyl-CoA <=> (S)-3-Hydroxybutanoyl-CoA. (S)-3-Hydroxybutanoyl-CoA + NADP+ <=> Acetoacetyl-CoA + NADPH + H+ (R01976, EC 1.1.1.157). Catalysed by 3-hydroxybutyryl-CoA dehydrogenase: MGAD_48950.
  (S)-3-Hydroxybutanoyl-CoA <=> (R)-3-Hydroxybutanoyl-CoA (R03276, EC 5.1.2.3). Catalysed by 3-hydroxyacyl-CoA dehydrogenase / enoyl-CoA hydratase / 3-hydroxybutyryl-CoA epimerase: MGAD_35040.
  3-Oxopropanoate <=> beta-Alanine. beta-Alanine + 2-Oxoglutarate <=> 3-Oxopropanoate + L-Glutamate (R00908, EC 2.6.1.19, 2.6.1.55). Catalysed by 4-aminobutyrate aminotransferase / (S)-3-amino-2-methylpropionate transaminase / 5-aminovalerate transaminase: gabT; taurine---2-oxoglutarate transaminase: MGAD_58560.
  Propanoyl-CoA <=> Propanoyl phosphate. Propanoyl-CoA + Orthophosphate <=> Propanoyl phosphate + CoA (R00921, EC 2.3.1.8). Catalysed by phosphate acetyltransferase: pta.
  Propanoyl-CoA <=> 2-Methylacetoacetyl-CoA. Propanoyl-CoA + Acetyl-CoA <=> CoA + 2-Methylacetoacetyl-CoA (R00927, EC 2.3.1.16). Catalysed by acetyl-CoA acyltransferase: MGAD_19780, fadA5, fadA6, MGAD_13150, ltp1_1, ltp1_2, MGAD_52880, MGAD_56700.
  Propanoyl-CoA <=> Enzyme N6-(S-propyldihydrolipoyl)lysine. Propanoyl-CoA + Enzyme N6-(dihydrolipoyl)lysine <=> CoA + Enzyme N6-(S-propyldihydrolipoyl)lysine (R10998, EC 2.3.1.168). Catalysed by 2-oxoisovalerate dehydrogenase E2 component (dihydrolipoyl transacylase): MGAD_57930.
  2,5-Dichloro-4-oxohex-2-enedioate <=> 2,5-Dichloro-carboxymethylenebut-2-en-4-olide. 2,5-Dichloro-carboxymethylenebut-2-en-4-olide + H2O <=> 2,5-Dichloro-4-oxohex-2-enedioate (R06835, EC 3.1.1.45). Catalysed by carboxymethylenebutenolidase: MGAD_08410, MGAD_15760.
  L-Glutamate <=> L-Glutamine. L-Glutamine + H2O <=> L-Glutamate + Ammonia (R00256, EC 3.5.1.2, 6.3.5.5). Catalysed by carbamoyl-phosphate synthase large subunit: carB; carbamoyl-phosphate synthase small subunit: carA; phosphoribosylformylglycinamidine synthase subunit PurQ / glutaminase: purQ.
  L-Glutamate <=> D-Glutamate (R00260, EC 5.1.1.3). Catalysed by glutamate racemase: murI (MGAD_55780).
  2-Oxoglutarate <=> L-Glutamate. 2 L-Glutamate + NADP+ <=> L-Glutamine + 2-Oxoglutarate + NADPH + H+ (R00114, EC 1.4.1.13). Catalysed by glutamate synthase (NADPH) large chain: MGAD_04980, MGAD_41200; glutamate synthase (NADPH) small chain: MGAD_04990, gltD.
  L-Glutamate <=> (S)-1-Pyrroline-5-carboxylate. (S)-1-Pyrroline-5-carboxylate + NAD+ + 2 H2O <=> L-Glutamate + NADH + H+ (R00707, EC 1.2.1.88). Catalysed by 1-pyrroline-5-carboxylate dehydrogenase: pruA.
  2-Oxoglutarate <=> L-Glutamate. L-Glutamate + NAD+ + H2O <=> 2-Oxoglutarate + Ammonia + NADH + H+ (R00243, EC 1.4.1.2). Catalysed by glutamate dehydrogenase: gdh_2 (MGAD_58100).
  L-erythro-4-Hydroxyglutamate <=> L-1-Pyrroline-3-hydroxy-5-carboxylate. L-1-Pyrroline-3-hydroxy-5-carboxylate + NAD+ + 2 H2O <=> L-erythro-4-Hydroxyglutamate + NADH + H+ (R04444, EC 1.2.1.88). Catalysed by 1-pyrroline-5-carboxylate dehydrogenase: pruA.
  L-erythro-4-Hydroxyglutamate <=> L-1-Pyrroline-3-hydroxy-5-carboxylate. L-1-Pyrroline-3-hydroxy-5-carboxylate + NADP+ + 2 H2O <=> L-erythro-4-Hydroxyglutamate + NADPH + H+ (R04445, EC 1.2.1.88). Catalysed by 1-pyrroline-5-carboxylate dehydrogenase: pruA.
  L-erythro-4-Hydroxyglutamate <=> L-4-Hydroxyglutamate semialdehyde. L-erythro-4-Hydroxyglutamate + NADH + H+ <=> L-4-Hydroxyglutamate semialdehyde + NAD+ + H2O (R05051, EC 1.2.1.88). Catalysed by 1-pyrroline-5-carboxylate dehydrogenase: pruA.
  Glyoxylate <=> Glycolate. Glycolate + Acceptor <=> Glyoxylate + Reduced acceptor (R00476, EC 1.1.99.14). Catalysed by glycolate dehydrogenase FAD-linked subunit: MGAD_54390.
  Hydroxypyruvate <=> 2-Hydroxy-3-oxopropanoate (R01394, EC 5.3.1.22). Catalysed by hydroxypyruvate isomerase: MGAD_58660.
  Glycine <=> L-Threonine. L-Threonine <=> Glycine + Acetaldehyde (R00751, EC 4.1.2.48). Catalysed by threonine aldolase: MGAD_39630.
  Ammonia <=> Carbamoyl phosphate. ATP + Ammonia + HCO3- <=> ADP + Carbamoyl phosphate + H2O (R00150, EC 2.7.2.2). Catalysed by carbamate kinase: arcC (MGAD_22410).
  Pyruvate <=> (S)-Lactate. (S)-Lactate + 2 Ferricytochrome c <=> Pyruvate + 2 Ferrocytochrome c + 2 H+ (R00196, EC 1.1.2.3). Catalysed by L-lactate dehydrogenase (cytochrome): lldD2 (MGAD_08010).
  (S)-Lactate <=> Acetate. (S)-Lactate + Oxygen <=> Acetate + CO2 + H2O (R00319, EC 1.13.12.4). Catalysed by lactate 2-monooxygenase: MGAD_17190.
  Acetate <=> Acetyl adenylate. ATP + Acetate <=> Diphosphate + Acetyl adenylate (R00316, EC 6.2.1.1). Catalysed by acetyl-CoA synthetase: acsA, MGAD_38600.
  Acetyl adenylate <=> Acetyl-CoA. Acetyl adenylate + CoA <=> AMP + Acetyl-CoA (R00236, EC 6.2.1.1). Catalysed by acetyl-CoA synthetase: acsA, MGAD_38600.
  Acetaldehyde <=> Acetate. Acetaldehyde + NAD+ + H2O <=> Acetate + NADH + H+ (R00710, EC 1.2.1.3). Catalysed by aldehyde dehydrogenase (NAD+): MGAD_06950, MGAD_11850, MGAD_17040, MGAD_17560, MGAD_19630, MGAD_21030, MGAD_21440, MGAD_32370, MGAD_33960, MGAD_36190, MGAD_44440, MGAD_45570, MGAD_50490, MGAD_51170, MGAD_57290.
  Acetaldehyde <=> Acetate. Acetaldehyde + NADP+ + H2O <=> Acetate + NADPH + H+ (R00711, EC 1.2.1.-). Catalysed by aldehyde dehydrogenase: MGAD_38620, MGAD_48850.
  Acetyl phosphate <=> Acetate. Acetyl phosphate + H2O <=> Acetate + Orthophosphate (R00317, EC 3.6.1.7). Catalysed by acylphosphatase: acyP (MGAD_17920).
  Pyruvate <=> L-Cysteine. L-Cysteine + H2O <=> Hydrogen sulfide + Pyruvate + Ammonia (R00782, EC 4.4.1.1). Catalysed by cystathionine gamma-lyase: MGAD_18160.
  L-Cystine <=> Thiocysteine. L-Cystine + H2O <=> Pyruvate + Ammonia + Thiocysteine (R02408, EC 4.4.1.1). Catalysed by cystathionine gamma-lyase: MGAD_18160.
  D-Alanine <=> D-Alanyl-D-alanine. ATP + 2 D-Alanine <=> ADP + Orthophosphate + D-Alanyl-D-alanine (R01150, EC 6.3.2.4). Catalysed by D-alanine-D-alanine ligase: ddl (MGAD_18150).
  Pyruvate <=> Mercaptopyruvate. Mercaptopyruvate + Thioredoxin <=> Hydrogen sulfide + Pyruvate + Thioredoxin disulfide (R03105, EC 2.8.1.2). Catalysed by thiosulfate/3-mercaptopyruvate sulfurtransferase: sseA (MGAD_25430), MGAD_35620, MGAD_37810.
  Pyruvate <=> Acetate. Pyruvate + Ubiquinone + H2O <=> Acetate + Ubiquinol + CO2 (R03145, EC 1.2.5.1). Catalysed by pyruvate dehydrogenase (quinone): MGAD_19210.
  L-Cysteine + [Enzyme]-cysteine <=> [Enzyme]-S-sulfanylcysteine. [Enzyme]-cysteine + L-Cysteine <=> [Enzyme]-S-sulfanylcysteine + L-Alanine (R07460, EC 2.8.1.7). Catalysed by cysteine desulfurase: MGAD_18630.
  3-Sulfino-L-alanine <=> Hypotaurine. 3-Sulfino-L-alanine <=> Hypotaurine + CO2 (R02466, EC 4.1.1.15). Catalysed by glutamate decarboxylase: MGAD_26810.
  Taurine <=> L-Cysteate. L-Cysteate <=> Taurine + CO2 (R01682, EC 4.1.1.15). Catalysed by glutamate decarboxylase: MGAD_26810.
  Taurine <=> Sulfoacetaldehyde. Taurine + 2-Oxoglutarate <=> Sulfoacetaldehyde + L-Glutamate (R01684, EC 2.6.1.55). Catalysed by taurine---2-oxoglutarate transaminase: MGAD_58560.
  Phosphoenolpyruvate <=> Pyruvate. Nucleoside triphosphate + Pyruvate <=> NDP + Phosphoenolpyruvate (R02320, EC 2.7.1.40). Catalysed by pyruvate kinase: pyk, MGAD_30950.
  Phosphoenolpyruvate <=> Enolpyruvoyl-2-diphospho-5'-guanosine. Phosphoenolpyruvate + GTP <=> Enolpyruvoyl-2-diphospho-5'-guanosine + Diphosphate (R12646, EC 2.7.7.105). Catalysed by 2-phospho-L-lactate/phosphoenolpyruvate guanylyltransferase: cofC.
  Enolpyruvoyl-2-diphospho-5'-guanosine <=> Dehydro coenzyme F420-0. Enolpyruvoyl-2-diphospho-5'-guanosine + 7,8-Didemethyl-8-hydroxy-5-deazariboflavin <=> GMP + Dehydro coenzyme F420-0 (R12648, EC 2.7.8.28). Catalysed by LPPG:FO 2-phospho-L-lactate transferase: cofD.
  Dehydro coenzyme F420-0 <=> Coenzyme F420-0. Coenzyme F420-0 + FMN <=> Dehydro coenzyme F420-0 + Reduced FMN (R12720, EC 1.3.8.17). Catalysed by dehydro coenzyme F420 reductase / coenzyme F420-0:L-glutamate ligase / coenzyme F420-1:gamma-L-glutamate ligase: fbiB.
  Oxaloacetate <=> L-Aspartate. L-Aspartate + H2O + Oxygen <=> Oxaloacetate + Ammonia + Hydrogen peroxide (R00357, EC 1.4.3.16). Catalysed by L-aspartate oxidase: nadB.
  2-Oxoglutarate <=> Succinyl-CoA. 2-Oxoglutarate + CoA + NAD+ <=> Succinyl-CoA + CO2 + NADH + H+ (R08549, EC 1.2.1.105). Catalysed by dihydrolipoyl dehydrogenase: lpdA; multifunctional 2-oxoglutarate metabolism enzyme: kgd.
  D-Glutamate <=> D-Glutamine. D-Glutamine + H2O <=> D-Glutamate + Ammonia (R01579, EC 3.5.1.2). Catalysed by phosphoribosylformylglycinamidine synthase subunit PurQ / glutaminase: purQ.
  (3S)-Citramalyl-CoA <=> (S)-2-Methylmalate. Succinyl-CoA + (S)-2-Methylmalate <=> Succinate + (3S)-Citramalyl-CoA (R03154, EC 2.8.3.22). Catalysed by itaconate CoA-transferase: MGAD_56680.
  Lanosterol <=> 4,4-Dimethyl-5alpha-cholesta-8,14,24-trien-3beta-ol. Lanosterol + 6 Reduced ferredoxin + 6 H+ + 3 Oxygen <=> 4,4-Dimethyl-5alpha-cholesta-8,14,24-trien-3beta-ol + Formate + 6 Oxidized ferredoxin + 4 H2O (R12323, EC 1.14.15.36). Catalysed by sterol 14alpha-demethylase: MGAD_36230.
  Succinate semialdehyde <=> 2,4-Dihydroxyhept-2-enedioate. Succinate semialdehyde + Pyruvate <=> 2,4-Dihydroxyhept-2-enedioate (R01647, EC 4.1.2.52). Catalysed by 4-hydroxy-2-oxoheptanedioate aldolase: MGAD_16910, MGAD_20670.
  2-Hydroxy-2,4-pentadienoate <=> 2-Hydroxy-6-oxonona-2,4-diene-1,9-dioate. 2-Hydroxy-2,4-pentadienoate + Succinate <=> 2-Hydroxy-6-oxonona-2,4-diene-1,9-dioate + H2O (R02603, EC 3.7.1.14). Catalysed by 2-hydroxy-6-oxonona-2,4-dienedioate hydrolase: MGAD_31800, MGAD_56240, MGAD_57110.
  2-Methylpropanoyl-CoA <=> 2-Methylprop-2-enoyl-CoA. 2-Methylpropanoyl-CoA + Acceptor <=> 2-Methylprop-2-enoyl-CoA + Reduced acceptor (R02661, EC 1.3.8.5, 1.3.8.7). Catalysed by acyl-CoA dehydrogenase: MGAD_02560, acd_1, MGAD_13850, MGAD_23580, MGAD_23690, MGAD_32730, MGAD_41650, MGAD_44510, MGAD_45520, MGAD_56660, MGAD_56710, MGAD_56760, MGAD_57180; short-chain 2-methylacyl-CoA dehydrogenase: MGAD_57880.
  2-Methylprop-2-enoyl-CoA <=> (S)-3-Hydroxyisobutyryl-CoA. 2-Methylprop-2-enoyl-CoA + H2O <=> (S)-3-Hydroxyisobutyryl-CoA (R04224, EC 4.2.1.17). Catalysed by enoyl-CoA hydratase: MGAD_00760, MGAD_06680, MGAD_06770, MGAD_11810, MGAD_16080, echA17, MGAD_19790, echA13_1, MGAD_20790, MGAD_23940, MGAD_25710, MGAD_28410, MGAD_28430, MGAD_28990, MGAD_30000, MGAD_30010, MGAD_30930, MGAD_32770, MGAD_34380, MGAD_36600, MGAD_36850, MGAD_37340, echA21, echA1_1, echA2, MGAD_50660, MGAD_50690, MGAD_51120, MGAD_52970, MGAD_56110, MGAD_56550, MGAD_57170, MGAD_57940, echA13_2; 3-hydroxyacyl-CoA dehydrogenase / enoyl-CoA hydratase / 3-hydroxybutyryl-CoA epimerase: MGAD_35040.
  (S)-3-Hydroxyisobutyrate <=> (S)-Methylmalonate semialdehyde. (S)-3-Hydroxyisobutyrate + NAD+ <=> (S)-Methylmalonate semialdehyde + NADH + H+ (R05066, EC 1.1.1.31). Catalysed by 3-hydroxyisobutyrate dehydrogenase: mmsB (MGAD_27390), MGAD_57040, MGAD_57050.
  (S)-Methylmalonate semialdehyde <=> Propanoyl-CoA. (S)-Methylmalonate semialdehyde + CoA + NAD+ <=> Propanoyl-CoA + CO2 + NADH + H+ (R00935, EC 1.2.1.27). Catalysed by malonate-semialdehyde dehydrogenase (acetylating) / methylmalonate-semialdehyde dehydrogenase: mmsA_1, mmsA_2.
  (S)-Methylmalonate semialdehyde <=> Methylmalonate. (S)-Methylmalonate semialdehyde + NAD+ + H2O <=> Methylmalonate + NADH + H+ (R03869, EC 1.2.1.3). Catalysed by aldehyde dehydrogenase (NAD+): MGAD_06950, MGAD_11850, MGAD_17040, MGAD_17560, MGAD_19630, MGAD_21030, MGAD_21440, MGAD_32370, MGAD_33960, MGAD_36190, MGAD_44440, MGAD_45570, MGAD_50490, MGAD_51170, MGAD_57290.
  (S)-Methylmalonate semialdehyde <=> L-3-Aminoisobutanoate. L-3-Aminoisobutanoate + 2-Oxoglutarate <=> (S)-Methylmalonate semialdehyde + L-Glutamate (R04188, EC 2.6.1.22). Catalysed by 4-aminobutyrate aminotransferase / (S)-3-amino-2-methylpropionate transaminase / 5-aminovalerate transaminase: gabT.
  2-Methylpropanoyl-CoA <=> [Dihydrolipoyllysine-residue (2-methylpropanoyl)transferase] S-(2-methylpropanoyl)dihydrolipoyllysine. 2-Methylpropanoyl-CoA + Enzyme N6-(dihydrolipoyl)lysine <=> CoA + [Dihydrolipoyllysine-residue (2-methylpropanoyl)transferase] S-(2-methylpropanoyl)dihydrolipoyllysine (R02662, EC 2.3.1.168). Catalysed by 2-oxoisovalerate dehydrogenase E2 component (dihydrolipoyl transacylase): MGAD_57930.
  2-Phenylacetamide <=> Phenylacetic acid. 2-Phenylacetamide + H2O <=> Phenylacetic acid + Ammonia (R02540, EC 3.5.1.4). Catalysed by amidase: MGAD_01770, MGAD_17140, MGAD_34990, MGAD_43510, amiB2 (MGAD_54510), MGAD_55890.
  Phenylacetic acid <=> Phenylacetaldehyde. Phenylacetaldehyde + NAD+ + H2O <=> Phenylacetic acid + NADH + H+ (R02536, EC 1.2.1.39). Catalysed by phenylacetaldehyde dehydrogenase: MGAD_01410, MGAD_01430.
  L-Phenylalanine <=> 2-Phenylacetamide. L-Phenylalanine + Oxygen <=> 2-Phenylacetamide + CO2 (R00698, EC 1.11.1.21). Catalysed by catalase-peroxidase: katG2 (MGAD_09150).
  L-Phenylalanine <=> Phenethylamine. L-Phenylalanine <=> Phenethylamine + CO2 (R00699, EC 4.1.1.28). Catalysed by aromatic-L-amino-acid/L-tryptophan decarboxylase: MGAD_08900.
  4-Hydroxyphenylacetaldehyde <=> 4-Hydroxyphenylacetate. 4-Hydroxyphenylacetaldehyde + NAD+ + H2O <=> 4-Hydroxyphenylacetate + NADH + H+ (R02695, EC 1.2.1.39). Catalysed by phenylacetaldehyde dehydrogenase: MGAD_01410, MGAD_01430.
  Mandelonitrile <=> Prunasin. Prunasin + H2O <=> Mandelonitrile + D-Glucose (R02558, EC 3.2.1.21). Catalysed by beta-glucosidase: MGAD_39640.
  Prunasin <=> Amygdalin. Prunasin + D-Glucose <=> Amygdalin + H2O (R02985, EC 3.2.1.21). Catalysed by beta-glucosidase: MGAD_39640.
  Quercetin <=> Isoquercitrin. Isoquercitrin + H2O <=> Quercetin + beta-D-Glucose (R13065, EC 3.2.1.21). Catalysed by beta-glucosidase: MGAD_39640.
  4-Coumaryl alcohol <=> p-Hydroxyphenyl lignin (R04007, EC 1.11.1.21). Catalysed by catalase-peroxidase: katG2.
  Coniferyl alcohol <=> Guaiacyl lignin (R02596, EC 1.11.1.21). Catalysed by catalase-peroxidase: katG2.
  Sinapyl alcohol <=> Syringyl lignin (R03919, EC 1.11.1.21). Catalysed by catalase-peroxidase: katG2.
  Itaconate <=> Itaconyl-CoA. ATP + Itaconate + CoA <=> ADP + Orthophosphate + Itaconyl-CoA (R02404, EC 6.2.1.5). Catalysed by succinyl-CoA synthetase alpha subunit: sucD; succinyl-CoA synthetase beta subunit: sucC.
  Itaconate <=> Itaconyl-CoA. Succinyl-CoA + Itaconate <=> Succinate + Itaconyl-CoA (R02407, EC 2.8.3.-). Catalysed by itaconate CoA-transferase: MGAD_56680.
  2-Deoxy-5-keto-D-gluconic acid 6-phosphate <=> 2-Deoxy-5-keto-D-gluconic acid. 2-Deoxy-5-keto-D-gluconic acid + ATP <=> 2-Deoxy-5-keto-D-gluconic acid 6-phosphate + ADP (R05661, EC 2.7.1.92). Catalysed by 5-dehydro-2-deoxygluconokinase: MGAD_58640.
  D-Fructose 6-phosphate <=> D-Fructose 1,6-bisphosphate. Diphosphate + D-Fructose 6-phosphate <=> Orthophosphate + D-Fructose 1,6-bisphosphate (R00764, EC 2.7.1.90). Catalysed by ATP-dependent phosphofructokinase / diphosphate-dependent phosphofructokinase: pfkA.
  D-Ribulose 5-phosphate <=> D-Ribulose. ATP + D-Ribulose <=> ADP + D-Ribulose 5-phosphate (R01526, EC 2.7.1.47). Catalysed by D-ribulokinase: MGAD_46540.
  GTP <=> GMP. GTP + H2O <=> GMP + Diphosphate (R00426, EC 3.6.1.9). Catalysed by nucleoside triphosphate diphosphatase: mazG.
  GTP <=> Guanosine 3'-diphosphate 5'-triphosphate. ATP + GTP <=> AMP + Guanosine 3'-diphosphate 5'-triphosphate (R00429, EC 2.7.6.5). Catalysed by GTP diphosphokinase / guanosine-3',5'-bis(diphosphate) 3'-diphosphatase: relA (MGAD_13590); GTP pyrophosphokinase: MGAD_52130.
  Guanosine 3'-diphosphate 5'-triphosphate <=> Guanosine 3',5'-bis(diphosphate). Guanosine 3'-diphosphate 5'-triphosphate + H2O <=> Guanosine 3',5'-bis(diphosphate) + Orthophosphate (R03409, EC 3.6.1.11, 3.6.1.40). Catalysed by exopolyphosphatase / guanosine-5'-triphosphate,3'-diphosphate pyrophosphatase: MGAD_30960, MGAD_49220.
  Guanosine 3',5'-bis(diphosphate) <=> GDP. Guanosine 3',5'-bis(diphosphate) + H2O <=> GDP + Diphosphate (R00336, EC 3.1.7.2). Catalysed by GTP diphosphokinase / guanosine-3',5'-bis(diphosphate) 3'-diphosphatase: relA.
  GDP <=> GTP. GTP + Pyruvate <=> GDP + Phosphoenolpyruvate (R00430, EC 2.7.1.40). Catalysed by pyruvate kinase: pyk, MGAD_30950.
  GTP <=> 3',5'-Cyclic GMP. GTP <=> 3',5'-Cyclic GMP + Diphosphate (R00434, EC 4.6.1.1). Catalysed by adenylate cyclase: MGAD_04220, cya (MGAD_05150), MGAD_18720, MGAD_26700, MGAD_33740, MGAD_38450, MGAD_50760, MGAD_54550, MGAD_55550, MGAD_55990.
  Guanosine <=> Guanine. Guanosine + H2O <=> Guanine + D-Ribose (R01677, EC 3.2.2.1). Catalysed by purine nucleosidase: MGAD_26440.
  Guanine <=> GMP. GMP + Diphosphate <=> Guanine + 5-Phospho-alpha-D-ribose 1-diphosphate (R01229, EC 2.4.2.8). Catalysed by hypoxanthine phosphoribosyltransferase: hpt (MGAD_38270).
  Xanthosine <=> Xanthine. Xanthosine + H2O <=> Xanthine + D-Ribose (R02143, EC 3.2.2.1). Catalysed by purine nucleosidase: MGAD_26440.
  Xanthine <=> Xanthosine 5'-phosphate. Xanthosine 5'-phosphate + Diphosphate <=> Xanthine + 5-Phospho-alpha-D-ribose 1-diphosphate (R02142, EC 2.4.2.8). Catalysed by hypoxanthine phosphoribosyltransferase: hpt.
  Xanthosine 5'-phosphate <=> Xanthosine. Xanthosine 5'-phosphate + H2O <=> Xanthosine + Orthophosphate (R02719, EC 3.1.3.5). Catalysed by 5'-nucleotidase: MGAD_17360.
  Xanthosine <=> Xanthine. Xanthosine + Orthophosphate <=> Xanthine + alpha-D-Ribose 1-phosphate (R02297, EC 2.4.2.1). Catalysed by purine-nucleoside phosphorylase: punA.
  1,7-Dimethylxanthine <=> 5-Acetylamino-6-formylamino-3-methyluracil (R07940, EC 2.3.1.5). Catalysed by arylamine N-acetyltransferase: MGAD_45510.
  dGTP <=> dGMP. dGTP + H2O <=> dGMP + Diphosphate (R01855, EC 3.6.1.-). Catalysed by XTP/dITP diphosphohydrolase: rdgB (MGAD_55820); XTP/dITP diphosphohydrolase: rdgB (MGAD_55820), mazG.
  dGTP <=> Deoxyguanosine. dGTP + H2O <=> Deoxyguanosine + Triphosphate (R01856, EC 3.1.5.1). Catalysed by dGTPase: dgt (MGAD_01850).
  Deoxyguanosine <=> dGMP. dGMP + H2O <=> Deoxyguanosine + Orthophosphate (R01968, EC 3.1.3.5). Catalysed by 5'-nucleotidase: MGAD_17360.
  Deoxyguanosine <=> Guanine. Deoxyguanosine + Orthophosphate <=> Guanine + 2-Deoxy-D-ribose 1-phosphate (R01969, EC 2.4.2.1). Catalysed by purine-nucleoside phosphorylase: punA.
  Dihydrofolate <=> Folate. Dihydrofolate + NAD+ <=> Folate + NADH + H+ (R02235, EC 1.5.1.3). Catalysed by dihydrofolate reductase: folA.
  Folate <=> Tetrahydrofolate. Tetrahydrofolate + 2 NAD+ <=> Folate + 2 NADH + 2 H+ (R00937, EC 1.5.1.3). Catalysed by dihydrofolate reductase: folA.
  Folinic acid <=> 5,10-Methenyltetrahydrofolate. ATP + Folinic acid + H+ <=> ADP + Orthophosphate + 5,10-Methenyltetrahydrofolate (R02301, EC 6.3.3.2). Catalysed by 5-formyltetrahydrofolate cyclo-ligase: MGAD_32580.
  Tetrahydrofolate <=> 10-Formyltetrahydrofolate. L-Methionyl-tRNA + 10-Formyltetrahydrofolate <=> Tetrahydrofolate + N-Formylmethionyl-tRNA (R03940, EC 2.1.2.9). Catalysed by methionyl-tRNA formyltransferase: fmt (MGAD_12430).
  Tetrahydrofolate <=> 5,10-Methenyltetrahydrofolate. 5'-Phosphoribosylglycinamide + 5,10-Methenyltetrahydrofolate + H2O <=> 5'-Phosphoribosyl-N-formylglycinamide + Tetrahydrofolate (R04326, EC 2.1.2.2). Catalysed by phosphoribosylglycinamide formyltransferase 1: purN.
  Folate <=> Tetrahydrofolate. Tetrahydrofolate + 2 NADP+ <=> Folate + 2 NADPH + 2 H+ (R00940, EC 1.5.1.3). Catalysed by dihydrofolate reductase: folA.
  Dihydrofolate <=> Folate. Dihydrofolate + NADP+ <=> Folate + NADPH + H+ (R02236, EC 1.5.1.3). Catalysed by dihydrofolate reductase: folA.
  L-Methionine <=> Methanethiol. O-Acetyl-L-homoserine + Methanethiol <=> L-Methionine + Acetate (R00651, EC 2.5.1.49). Catalysed by O-acetylhomoserine (thiol)-lyase: MGAD_26160.
  Thiosulfate <=> Sulfite. Thiosulfate + Cyanide ion <=> Sulfite + Thiocyanate (R01931, EC 2.8.1.1). Catalysed by thiosulfate/3-mercaptopyruvate sulfurtransferase: sseA, MGAD_35620, MGAD_37810.
  Adenylyl sulfate <=> P1,P4-Bis(5'-adenosyl)tetraphosphate. Adenylyl sulfate + ATP <=> Sulfate + P1,P4-Bis(5'-adenosyl)tetraphosphate (R01618, EC 2.7.7.53). Catalysed by ATP adenylyltransferase: MGAD_13950.
  AMP <=> Adenosine. ATP + Adenosine <=> ADP + AMP (R00185, EC 2.7.1.20). Catalysed by adenosine kinase: MGAD_04320.
  Adenosine <=> Adenine. Adenosine + H2O <=> Adenine + D-Ribose (R01245, EC 3.2.2.1). Catalysed by purine nucleosidase: MGAD_26440.
  Adenosine <=> Adenine. Adenosine + Orthophosphate <=> Adenine + alpha-D-Ribose 1-phosphate (R01561, EC 2.4.2.1). Catalysed by purine-nucleoside phosphorylase: punA; purine-nucleoside/S-methyl-5'-thioadenosine phosphorylase / adenosine deaminase: MGAD_04780.
  AMP <=> Adenine. AMP + Diphosphate <=> Adenine + 5-Phospho-alpha-D-ribose 1-diphosphate (R00190, EC 2.4.2.7). Catalysed by adenine phosphoribosyltransferase: apt (MGAD_13600).
  P1,P4-Bis(5'-adenosyl)tetraphosphate <=> ADP. ADP + ATP <=> Orthophosphate + P1,P4-Bis(5'-adenosyl)tetraphosphate (R00126, EC 2.7.7.53). Catalysed by ATP adenylyltransferase: MGAD_13950.
